# Metabolic pathways - Campylobacter rectus (part 1 of 5)
KEGG pathway crx01100
Organism: Campylobacter rectus (Prokaryotes > Bacteria > Campylobacterota > Campylobacter)
The steps and any description are KEGG's general ones. This genome's genes are matched to them by orthology.
Class: Pathway map

## Fatty acid biosynthesis, elongation (module M00083, complete in this genome)
(1) Acetyl-[acyl-carrier protein] + Malonyl-[acyl-carrier protein] <=> Acetoacetyl-[acp]. Acetyl-[acyl-carrier protein] + Malonyl-[acyl-carrier protein] <=> Acetoacetyl-[acp] + CO2 + Acyl-carrier protein (R04355, EC 2.3.1.179, 2.3.1.41). Catalysed by 3-oxoacyl-[acyl-carrier-protein] synthase I: CRECT_1027; 3-oxoacyl-[acyl-carrier-protein] synthase II: CRECT_1030, fabF (CRECT_1795).
(2) Acetoacetyl-[acp] <=> (3R)-3-Hydroxybutanoyl-[acyl-carrier protein]. (3R)-3-Hydroxybutanoyl-[acyl-carrier protein] + NADP+ <=> Acetoacetyl-[acp] + NADPH + H+ (R04533, EC 1.1.1.100). Catalysed by 3-oxoacyl-[acyl-carrier protein] reductase: CRECT_1029, fabG (CRECT_1797).
(3) (3R)-3-Hydroxybutanoyl-[acyl-carrier protein] <=> But-2-enoyl-[acyl-carrier protein]. (3R)-3-Hydroxybutanoyl-[acyl-carrier protein] <=> But-2-enoyl-[acyl-carrier protein] + H2O (R04428, EC 4.2.1.59). Catalysed by 3-hydroxyacyl-[acyl-carrier-protein] dehydratase: fabZ (CRECT_2116).
(4) But-2-enoyl-[acyl-carrier protein] <=> Butyryl-[acp]. Butyryl-[acp] + NAD+ <=> But-2-enoyl-[acyl-carrier protein] + NADH + H+ (R04429, EC 1.3.1.9). Catalysed by enoyl-[acyl-carrier protein] reductase I: fabI (CRECT_1755). Alternatively: Butyryl-[acp] + NADP+ <=> But-2-enoyl-[acyl-carrier protein] + NADPH + H+ (R04430, EC 1.3.1.10). Catalysed by enoyl-[acyl-carrier protein] reductase I: fabI.
(5) Butyryl-[acp] + Malonyl-[acyl-carrier protein] <=> 3-Oxohexanoyl-[acp]. Butyryl-[acp] + Malonyl-[acyl-carrier protein] <=> 3-Oxohexanoyl-[acp] + CO2 + Acyl-carrier protein (R04952, EC 2.3.1.179, 2.3.1.41). Catalysed by 3-oxoacyl-[acyl-carrier-protein] synthase I: CRECT_1027; 3-oxoacyl-[acyl-carrier-protein] synthase II: CRECT_1030, fabF.
(6) 3-Oxohexanoyl-[acp] <=> (3R)-3-Hydroxyhexanoyl-[acyl-carrier protein]. (3R)-3-Hydroxyhexanoyl-[acyl-carrier protein] + NADP+ <=> 3-Oxohexanoyl-[acp] + NADPH + H+ (R04953, EC 1.1.1.100). Catalysed by 3-oxoacyl-[acyl-carrier protein] reductase: CRECT_1029, fabG.
(7) (3R)-3-Hydroxyhexanoyl-[acyl-carrier protein] <=> trans-Hex-2-enoyl-[acp]. (3R)-3-Hydroxyhexanoyl-[acyl-carrier protein] <=> trans-Hex-2-enoyl-[acp] + H2O (R04954, EC 4.2.1.59). Catalysed by 3-hydroxyacyl-[acyl-carrier-protein] dehydratase: fabZ.
(8) trans-Hex-2-enoyl-[acp] <=> Hexanoyl-[acp]. Hexanoyl-[acp] + NAD+ <=> trans-Hex-2-enoyl-[acp] + NADH + H+ (R04955, EC 1.3.1.9). Catalysed by enoyl-[acyl-carrier protein] reductase I: fabI. Alternatively: Hexanoyl-[acp] + NADP+ <=> trans-Hex-2-enoyl-[acp] + NADPH + H+ (R04956, EC 1.3.1.10). Catalysed by enoyl-[acyl-carrier protein] reductase I: fabI.
(9) Hexanoyl-[acp] + Malonyl-[acyl-carrier protein] <=> 3-Oxooctanoyl-[acp]. Hexanoyl-[acp] + Malonyl-[acyl-carrier protein] <=> 3-Oxooctanoyl-[acp] + CO2 + Acyl-carrier protein (R04957, EC 2.3.1.179, 2.3.1.41). Catalysed by 3-oxoacyl-[acyl-carrier-protein] synthase I: CRECT_1027; 3-oxoacyl-[acyl-carrier-protein] synthase II: CRECT_1030, fabF.
(10) 3-Oxooctanoyl-[acp] <=> (3R)-3-Hydroxyoctanoyl-[acyl-carrier protein]. (3R)-3-Hydroxyoctanoyl-[acyl-carrier protein] + NADP+ <=> 3-Oxooctanoyl-[acp] + NADPH + H+ (R04536, EC 1.1.1.100). Catalysed by 3-oxoacyl-[acyl-carrier protein] reductase: CRECT_1029, fabG.
(11) (3R)-3-Hydroxyoctanoyl-[acyl-carrier protein] <=> trans-Oct-2-enoyl-[acp]. (3R)-3-Hydroxyoctanoyl-[acyl-carrier protein] <=> trans-Oct-2-enoyl-[acp] + H2O (R04537, EC 4.2.1.59). Catalysed by 3-hydroxyacyl-[acyl-carrier-protein] dehydratase: fabZ.
(12) trans-Oct-2-enoyl-[acp] <=> Octanoyl-[acp]. Octanoyl-[acp] + NAD+ <=> trans-Oct-2-enoyl-[acp] + NADH + H+ (R04958, EC 1.3.1.9). Catalysed by enoyl-[acyl-carrier protein] reductase I: fabI. Alternatively: Octanoyl-[acp] + NADP+ <=> trans-Oct-2-enoyl-[acp] + NADPH + H+ (R04959, EC 1.3.1.10). Catalysed by enoyl-[acyl-carrier protein] reductase I: fabI.
(13) Octanoyl-[acp] + Malonyl-[acyl-carrier protein] <=> 3-Oxodecanoyl-[acp]. Octanoyl-[acp] + Malonyl-[acyl-carrier protein] <=> 3-Oxodecanoyl-[acp] + CO2 + Acyl-carrier protein (R04960, EC 2.3.1.179, 2.3.1.41). Catalysed by 3-oxoacyl-[acyl-carrier-protein] synthase I: CRECT_1027; 3-oxoacyl-[acyl-carrier-protein] synthase II: CRECT_1030, fabF.
(14) 3-Oxodecanoyl-[acp] <=> (3R)-3-Hydroxydecanoyl-[acyl-carrier protein]. (3R)-3-Hydroxydecanoyl-[acyl-carrier protein] + NADP+ <=> 3-Oxodecanoyl-[acp] + NADPH (R04534, EC 1.1.1.100). Catalysed by 3-oxoacyl-[acyl-carrier protein] reductase: CRECT_1029, fabG.
(15) (3R)-3-Hydroxydecanoyl-[acyl-carrier protein] <=> trans-Dec-2-enoyl-[acp]. (3R)-3-Hydroxydecanoyl-[acyl-carrier protein] <=> trans-Dec-2-enoyl-[acp] + H2O (R04535, EC 4.2.1.59). Catalysed by 3-hydroxyacyl-[acyl-carrier-protein] dehydratase: fabZ.
(16) trans-Dec-2-enoyl-[acp] <=> Decanoyl-[acp]. Decanoyl-[acp] + NAD+ <=> trans-Dec-2-enoyl-[acp] + NADH + H+ (R04961, EC 1.3.1.9). Catalysed by enoyl-[acyl-carrier protein] reductase I: fabI. Alternatively: Decanoyl-[acp] + NADP+ <=> trans-Dec-2-enoyl-[acp] + NADPH + H+ (R04962, EC 1.3.1.10). Catalysed by enoyl-[acyl-carrier protein] reductase I: fabI.
(17) Decanoyl-[acp] + Malonyl-[acyl-carrier protein] <=> 3-Oxododecanoyl-[acp]. Decanoyl-[acp] + Malonyl-[acyl-carrier protein] <=> 3-Oxododecanoyl-[acp] + CO2 + Acyl-carrier protein (R04963, EC 2.3.1.179, 2.3.1.41). Catalysed by 3-oxoacyl-[acyl-carrier-protein] synthase I: CRECT_1027; 3-oxoacyl-[acyl-carrier-protein] synthase II: CRECT_1030, fabF.
(18) 3-Oxododecanoyl-[acp] <=> (3R)-3-Hydroxydodecanoyl-[acyl-carrier protein]. (3R)-3-Hydroxydodecanoyl-[acyl-carrier protein] + NADP+ <=> 3-Oxododecanoyl-[acp] + NADPH + H+ (R04964, EC 1.1.1.100). Catalysed by 3-oxoacyl-[acyl-carrier protein] reductase: CRECT_1029, fabG.
(19) (3R)-3-Hydroxydodecanoyl-[acyl-carrier protein] <=> trans-Dodec-2-enoyl-[acp]. (3R)-3-Hydroxydodecanoyl-[acyl-carrier protein] <=> trans-Dodec-2-enoyl-[acp] + H2O (R04965, EC 4.2.1.59). Catalysed by 3-hydroxyacyl-[acyl-carrier-protein] dehydratase: fabZ.
(20) trans-Dodec-2-enoyl-[acp] <=> Dodecanoyl-[acyl-carrier protein]. Dodecanoyl-[acyl-carrier protein] + NAD+ <=> trans-Dodec-2-enoyl-[acp] + NADH + H+ (R04724, EC 1.3.1.9). Catalysed by enoyl-[acyl-carrier protein] reductase I: fabI. Alternatively: Dodecanoyl-[acyl-carrier protein] + NADP+ <=> trans-Dodec-2-enoyl-[acp] + NADPH + H+ (R04725, EC 1.3.1.10). Catalysed by enoyl-[acyl-carrier protein] reductase I: fabI.
(21) Dodecanoyl-[acyl-carrier protein] + Malonyl-[acyl-carrier protein] <=> 3-Oxotetradecanoyl-[acp]. Dodecanoyl-[acyl-carrier protein] + Malonyl-[acyl-carrier protein] <=> 3-Oxotetradecanoyl-[acp] + CO2 + Acyl-carrier protein (R04726, EC 2.3.1.179, 2.3.1.41). Catalysed by 3-oxoacyl-[acyl-carrier-protein] synthase I: CRECT_1027; 3-oxoacyl-[acyl-carrier-protein] synthase II: CRECT_1030, fabF.
(22) 3-Oxotetradecanoyl-[acp] <=> (3R)-3-Hydroxytetradecanoyl-[acyl-carrier protein]. (3R)-3-Hydroxytetradecanoyl-[acyl-carrier protein] + NADP+ <=> 3-Oxotetradecanoyl-[acp] + NADPH + H+ (R04566, EC 1.1.1.100). Catalysed by 3-oxoacyl-[acyl-carrier protein] reductase: CRECT_1029, fabG.
(23) (3R)-3-Hydroxytetradecanoyl-[acyl-carrier protein] <=> trans-Tetradec-2-enoyl-[acp]. (3R)-3-Hydroxytetradecanoyl-[acyl-carrier protein] <=> trans-Tetradec-2-enoyl-[acp] + H2O (R04568, EC 4.2.1.59). Catalysed by 3-hydroxyacyl-[acyl-carrier-protein] dehydratase: fabZ.
(24) trans-Tetradec-2-enoyl-[acp] <=> Tetradecanoyl-[acp]. Tetradecanoyl-[acp] + NAD+ <=> trans-Tetradec-2-enoyl-[acp] + NADH + H+ (R04966, EC 1.3.1.9). Catalysed by enoyl-[acyl-carrier protein] reductase I: fabI. Alternatively: Tetradecanoyl-[acp] + NADP+ <=> trans-Tetradec-2-enoyl-[acp] + NADPH + H+ (R04967, EC 1.3.1.10). Catalysed by enoyl-[acyl-carrier protein] reductase I: fabI.
(25) Tetradecanoyl-[acp] + Malonyl-[acyl-carrier protein] <=> 3-Oxohexadecanoyl-[acp]. Tetradecanoyl-[acp] + Malonyl-[acyl-carrier protein] <=> 3-Oxohexadecanoyl-[acp] + CO2 + Acyl-carrier protein (R04968, EC 2.3.1.179, 2.3.1.41). Catalysed by 3-oxoacyl-[acyl-carrier-protein] synthase I: CRECT_1027; 3-oxoacyl-[acyl-carrier-protein] synthase II: CRECT_1030, fabF.
(26) 3-Oxohexadecanoyl-[acp] <=> (3R)-3-Hydroxypalmitoyl-[acyl-carrier protein]. (3R)-3-Hydroxypalmitoyl-[acyl-carrier protein] + NADP+ <=> 3-Oxohexadecanoyl-[acp] + NADPH + H+ (R04543, EC 1.1.1.100). Catalysed by 3-oxoacyl-[acyl-carrier protein] reductase: CRECT_1029, fabG.
(27) (3R)-3-Hydroxypalmitoyl-[acyl-carrier protein] <=> trans-Hexadec-2-enoyl-[acp]. (3R)-3-Hydroxypalmitoyl-[acyl-carrier protein] <=> trans-Hexadec-2-enoyl-[acp] + H2O (R04544, EC 4.2.1.59). Catalysed by 3-hydroxyacyl-[acyl-carrier-protein] dehydratase: fabZ.
(28) trans-Hexadec-2-enoyl-[acp] <=> Hexadecanoyl-[acp]. Hexadecanoyl-[acp] + NAD+ <=> trans-Hexadec-2-enoyl-[acp] + NADH + H+ (R04969, EC 1.3.1.9). Catalysed by enoyl-[acyl-carrier protein] reductase I: fabI. Alternatively: Hexadecanoyl-[acp] + NADP+ <=> trans-Hexadec-2-enoyl-[acp] + NADPH + H+ (R04970, EC 1.3.1.10). Catalysed by enoyl-[acyl-carrier protein] reductase I: fabI.

## Valine/isoleucine biosynthesis, pyruvate => valine / 2-oxobutanoate => isoleucine (module M00019, complete in this genome)
(1) Pyruvate <=> (S)-2-Acetolactate. (S)-2-Acetolactate + CO2 <=> 2 Pyruvate (R00226, EC 2.2.1.6). Catalysed by acetolactate synthase I/II/III large subunit: ilvI (CRECT_1155); acetolactate synthase I/III small subunit: ilvH (CRECT_1154).
(2) (S)-2-Acetolactate <=> 3-Hydroxy-3-methyl-2-oxobutanoic acid (R05071, EC 1.1.1.86). Catalysed by ketol-acid reductoisomerase: ilvC (CRECT_0905).
(3) 3-Hydroxy-3-methyl-2-oxobutanoic acid => (R)-2,3-Dihydroxy-3-methylbutanoate. (R)-2,3-Dihydroxy-3-methylbutanoate + NADP+ <=> 3-Hydroxy-3-methyl-2-oxobutanoic acid + NADPH + H+ (R04440, EC 1.1.1.86). Catalysed by ketol-acid reductoisomerase: ilvC.
  Alternative to steps 2-3: (S)-2-Acetolactate => (R)-2,3-Dihydroxy-3-methylbutanoate. (R)-2,3-Dihydroxy-3-methylbutanoate + NADP+ <=> (S)-2-Acetolactate + NADPH + H+ (R04439, EC 1.1.1.86). Catalysed by ketol-acid reductoisomerase: ilvC.
(4) (R)-2,3-Dihydroxy-3-methylbutanoate <=> 3-Methyl-2-oxobutanoic acid. (R)-2,3-Dihydroxy-3-methylbutanoate <=> 3-Methyl-2-oxobutanoic acid + H2O (R04441, EC 4.2.1.9). Catalysed by dihydroxy-acid dehydratase: ilvD (CRECT_2403).
(5) 3-Methyl-2-oxobutanoic acid <=> L-Valine. L-Valine + 2-Oxoglutarate <=> 3-Methyl-2-oxobutanoic acid + L-Glutamate (R01214, EC 2.6.1.42). Catalysed by branched-chain amino acid aminotransferase: ilvE (CRECT_2200).
(6) New starting compound: 2-Oxobutanoate <=> (S)-2-Aceto-2-hydroxybutanoate. Pyruvate + 2-Oxobutanoate <=> (S)-2-Aceto-2-hydroxybutanoate + CO2 (R08648, EC 2.2.1.6). Catalysed by acetolactate synthase I/II/III large subunit: ilvI; acetolactate synthase I/III small subunit: ilvH.
(7) (S)-2-Aceto-2-hydroxybutanoate <=> (R)-3-Hydroxy-3-methyl-2-oxopentanoate (R05069, EC 1.1.1.86). Catalysed by ketol-acid reductoisomerase: ilvC.
(8) (R)-3-Hydroxy-3-methyl-2-oxopentanoate => (R)-2,3-Dihydroxy-3-methylpentanoate. (R)-2,3-Dihydroxy-3-methylpentanoate + NADP+ <=> (R)-3-Hydroxy-3-methyl-2-oxopentanoate + NADPH + H+ (R05068, EC 1.1.1.86). Catalysed by ketol-acid reductoisomerase: ilvC.
(9) (R)-2,3-Dihydroxy-3-methylpentanoate <=> (S)-3-Methyl-2-oxopentanoic acid. (R)-2,3-Dihydroxy-3-methylpentanoate <=> (S)-3-Methyl-2-oxopentanoic acid + H2O (R05070, EC 4.2.1.9). Catalysed by dihydroxy-acid dehydratase: ilvD.
(10) (S)-3-Methyl-2-oxopentanoic acid <=> L-Isoleucine. L-Isoleucine + 2-Oxoglutarate <=> (S)-3-Methyl-2-oxopentanoic acid + L-Glutamate (R02199, EC 2.6.1.42). Catalysed by branched-chain amino acid aminotransferase: ilvE.

## Histidine biosynthesis, PRPP => histidine (module M00026, complete in this genome)
(1) 5-Phospho-alpha-D-ribose 1-diphosphate <=> 1-(5-Phospho-D-ribosyl)-ATP. 1-(5-Phospho-D-ribosyl)-ATP + Diphosphate <=> ATP + 5-Phospho-alpha-D-ribose 1-diphosphate (R01071, EC 2.4.2.17). Catalysed by ATP phosphoribosyltransferase: hisG(S) (CRECT_0442).
(2) 1-(5-Phospho-D-ribosyl)-ATP <=> Phosphoribosyl-AMP. 1-(5-Phospho-D-ribosyl)-ATP + H2O <=> Phosphoribosyl-AMP + Diphosphate (R04035, EC 3.6.1.31). Catalysed by phosphoribosyl-AMP cyclohydrolase / phosphoribosyl-ATP pyrophosphohydrolase: hisIE (CRECT_2198).
(3) Phosphoribosyl-AMP <=> 5-(5-Phospho-D-ribosylaminoformimino)-1-(5-phosphoribosyl)-imidazole-4-carboxamide. Phosphoribosyl-AMP + H2O <=> 5-(5-Phospho-D-ribosylaminoformimino)-1-(5-phosphoribosyl)-imidazole-4-carboxamide (R04037, EC 3.5.4.19). Catalysed by phosphoribosyl-AMP cyclohydrolase / phosphoribosyl-ATP pyrophosphohydrolase: hisIE.
(4) 5-(5-Phospho-D-ribosylaminoformimino)-1-(5-phosphoribosyl)-imidazole-4-carboxamide <=> N-(5'-Phospho-D-1'-ribulosylformimino)-5-amino-1-(5''-phospho-D-ribosyl)-4-imidazolecarboxamide (R04640, EC 5.3.1.16). Catalysed by phosphoribosylformimino-5-aminoimidazole carboxamide ribotide isomerase: hisA (CRECT_1668).
(5) N-(5'-Phospho-D-1'-ribulosylformimino)-5-amino-1-(5''-phospho-D-ribosyl)-4-imidazolecarboxamide <=> D-erythro-1-(Imidazol-4-yl)glycerol 3-phosphate. N-(5'-Phospho-D-1'-ribulosylformimino)-5-amino-1-(5''-phospho-D-ribosyl)-4-imidazolecarboxamide + L-Glutamine <=> D-erythro-1-(Imidazol-4-yl)glycerol 3-phosphate + 1-(5'-Phosphoribosyl)-5-amino-4-imidazolecarboxamide + L-Glutamate (R04558, EC 4.3.2.10). Catalysed by imidazole glycerol-phosphate synthase subunit HisF: hisF (CRECT_0022); imidazole glycerol-phosphate synthase subunit HisH: hisH (CRECT_1669).
(6) D-erythro-1-(Imidazol-4-yl)glycerol 3-phosphate <=> 3-(Imidazol-4-yl)-2-oxopropyl phosphate. D-erythro-1-(Imidazol-4-yl)glycerol 3-phosphate <=> 3-(Imidazol-4-yl)-2-oxopropyl phosphate + H2O (R03457, EC 4.2.1.19). Catalysed by imidazoleglycerol-phosphate dehydratase: hisB (CRECT_1584).
(7) 3-(Imidazol-4-yl)-2-oxopropyl phosphate <=> L-Histidinol phosphate. L-Histidinol phosphate + 2-Oxoglutarate <=> 3-(Imidazol-4-yl)-2-oxopropyl phosphate + L-Glutamate (R03243, EC 2.6.1.9). Catalysed by histidinol-phosphate aminotransferase: hisC (CRECT_2083).
(8) L-Histidinol phosphate <=> L-Histidinol. L-Histidinol phosphate + H2O <=> L-Histidinol + Orthophosphate (R03013, EC 3.1.3.15). Catalysed by histidinol-phosphatase (PHP family): hisJ (CRECT_1514).
(9) L-Histidinol <=> L-Histidinal. L-Histidinol + NAD+ <=> L-Histidinal + NADH + H+ (R03012, EC 1.1.1.23). Catalysed by histidinol dehydrogenase: hisD (CRECT_0942).
(10) L-Histidinal <=> L-Histidine. L-Histidinal + H2O + NAD+ <=> L-Histidine + NADH + H+ (R01163, EC 1.1.1.23). Catalysed by histidinol dehydrogenase: hisD.

## Heme biosynthesis, plants and bacteria, glutamate => heme (module M00121, complete in this genome)
(1) L-Glutamate <=> L-Glutamyl-tRNA(Glu). tRNA(Glu) + L-Glutamate + ATP <=> L-Glutamyl-tRNA(Glu) + Diphosphate + AMP (R05578, EC 6.1.1.17, 6.1.1.24). Catalysed by glutamyl-tRNA synthetase: gltX2 (CRECT_0266); nondiscriminating glutamyl-tRNA synthetase: gltX1 (CRECT_1575).
(2) L-Glutamyl-tRNA(Glu) <=> (S)-4-Amino-5-oxopentanoate. L-Glutamyl-tRNA(Glu) + NADPH + H+ <=> (S)-4-Amino-5-oxopentanoate + tRNA(Glu) + NADP+ (R04109, EC 1.2.1.70). Catalysed by glutamyl-tRNA reductase: hemA (CRECT_1012).
(3) (S)-4-Amino-5-oxopentanoate <=> 5-Aminolevulinate. 5-Aminolevulinate <=> (S)-4-Amino-5-oxopentanoate (R02272, EC 5.4.3.8). Catalysed by glutamate-1-semialdehyde 2,1-aminomutase: hemL (CRECT_1545).
(4) 5-Aminolevulinate <=> Porphobilinogen. 2 5-Aminolevulinate <=> Porphobilinogen + 2 H2O (R00036, EC 4.2.1.24). Catalysed by porphobilinogen synthase: hemB (CRECT_1831).
(5) Porphobilinogen <=> Hydroxymethylbilane. 4 Porphobilinogen + H2O <=> Hydroxymethylbilane + 4 Ammonia (R00084, EC 2.5.1.61). Catalysed by hydroxymethylbilane synthase: hemC (CRECT_1015).
(6) Hydroxymethylbilane <=> Uroporphyrinogen III. Hydroxymethylbilane <=> Uroporphyrinogen III + H2O (R03165, EC 4.2.1.75). Catalysed by uroporphyrinogen-III synthase: hemD (CRECT_0472).
(7) Uroporphyrinogen III <=> Coproporphyrinogen III. Uroporphyrinogen III <=> Coproporphyrinogen III + 4 CO2 (R03197, EC 4.1.1.37). Catalysed by uroporphyrinogen decarboxylase: hemE (CRECT_1926).
(8) Coproporphyrinogen III <=> Protoporphyrinogen IX. Coproporphyrinogen III + 2 S-Adenosyl-L-methionine <=> Protoporphyrinogen IX + 2 CO2 + 2 L-Methionine + 2 5'-Deoxyadenosine (R06895, EC 1.3.98.3). Catalysed by oxygen-independent coproporphyrinogen III oxidase: hemN2 (CRECT_1828).
(9) Protoporphyrinogen IX <=> Protoporphyrin. Protoporphyrinogen IX + 3 Acceptor <=> Protoporphyrin + 3 Reduced acceptor (R12605, EC 1.3.99.-). Catalysed by protoporphyrinogen IX oxidase: CRECT_2311.
(10) Protoporphyrin <=> Heme. Protoporphyrin + Fe2+ <=> Heme + 2 H+ (R00310, EC 4.98.1.1). Catalysed by protoporphyrin/coproporphyrin ferrochelatase: hemH (CRECT_1482).

## Deoxyribonucleotide biosynthesis, ADP/GDP/CDP/UDP => dATP/dGTP/dCTP/dUTP (module M00053, complete in this genome)
(1) ADP <=> dADP. dADP + Thioredoxin disulfide + H2O <=> Thioredoxin + ADP (R02017, EC 1.17.4.1). Catalysed by ribonucleoside-diphosphate reductase alpha chain: nrdA (CRECT_0014); ribonucleoside-diphosphate reductase beta chain: nrdB (CRECT_2379).
(2) dADP <=> dATP. ATP + dADP <=> ADP + dATP (R01137, EC 2.7.4.6). Catalysed by nucleoside-diphosphate kinase: ndk (CRECT_2060).
(3) New starting compound: GDP <=> dGDP. dGDP + Thioredoxin disulfide + H2O <=> GDP + Thioredoxin (R02019, EC 1.17.4.1). Catalysed by ribonucleoside-diphosphate reductase alpha chain: nrdA; ribonucleoside-diphosphate reductase beta chain: nrdB.
(4) dGDP <=> dGTP. ATP + dGDP <=> ADP + dGTP (R01857, EC 2.7.4.6). Catalysed by nucleoside-diphosphate kinase: ndk.
(5) New starting compound: CDP <=> dCDP. dCDP + Thioredoxin disulfide + H2O <=> Thioredoxin + CDP (R02024, EC 1.17.4.1). Catalysed by ribonucleoside-diphosphate reductase alpha chain: nrdA; ribonucleoside-diphosphate reductase beta chain: nrdB.
(6) dCDP <=> dCTP. ATP + dCDP <=> ADP + dCTP (R02326, EC 2.7.4.6). Catalysed by nucleoside-diphosphate kinase: ndk.
(7) New starting compound: UDP <=> dUDP. dUDP + Thioredoxin disulfide + H2O <=> Thioredoxin + UDP (R02018, EC 1.17.4.1). Catalysed by ribonucleoside-diphosphate reductase alpha chain: nrdA; ribonucleoside-diphosphate reductase beta chain: nrdB.
(8) dUDP <=> dUTP. ATP + dUDP <=> ADP + dUTP (R02331, EC 2.7.4.6). Catalysed by nucleoside-diphosphate kinase: ndk.

## Gluconeogenesis, oxaloacetate => fructose-6P (module M00003, complete in this genome)
(1) Oxaloacetate <=> Phosphoenolpyruvate. ATP + Oxaloacetate <=> ADP + Phosphoenolpyruvate + CO2 (R00341, EC 4.1.1.49). Catalysed by phosphoenolpyruvate carboxykinase (ATP): pckA (CRECT_0497).
(2) Phosphoenolpyruvate <=> 2-Phospho-D-glycerate. 2-Phospho-D-glycerate <=> Phosphoenolpyruvate + H2O (R00658, EC 4.2.1.11). Catalysed by enolase 1/2/3: eno (CRECT_0187).
(3) 2-Phospho-D-glycerate <=> 3-Phospho-D-glycerate (R01518, EC 5.4.2.12). Catalysed by 2,3-bisphosphoglycerate-independent phosphoglycerate mutase: pgm (CRECT_1949).
(4) 3-Phospho-D-glycerate <=> 3-Phospho-D-glyceroyl phosphate. ATP + 3-Phospho-D-glycerate <=> ADP + 3-Phospho-D-glyceroyl phosphate (R01512, EC 2.7.2.3). Catalysed by phosphoglycerate kinase: pgk (CRECT_1757).
(5) 3-Phospho-D-glyceroyl phosphate <=> D-Glyceraldehyde 3-phosphate. D-Glyceraldehyde 3-phosphate + Orthophosphate + NAD+ <=> 3-Phospho-D-glyceroyl phosphate + NADH + H+ (R01061, EC 1.2.1.12). Catalysed by glyceraldehyde 3-phosphate dehydrogenase (phosphorylating): gapA (CRECT_1758).
(6) D-Glyceraldehyde 3-phosphate <=> Glycerone phosphate (R01015, EC 5.3.1.1). Catalysed by triosephosphate isomerase (TIM): tpiA (CRECT_1756).
(7) Glycerone phosphate + D-Glyceraldehyde 3-phosphate <=> D-Fructose 1,6-bisphosphate. D-Fructose 1,6-bisphosphate <=> Glycerone phosphate + D-Glyceraldehyde 3-phosphate (R01068, EC 4.1.2.13). Catalysed by fructose-bisphosphate aldolase, class II: fbaA (CRECT_0938).
(8) D-Fructose 1,6-bisphosphate <=> D-Fructose 6-phosphate. D-Fructose 1,6-bisphosphate + H2O <=> D-Fructose 6-phosphate + Orthophosphate (R00762, EC 3.1.3.11). Catalysed by fructose-1,6-bisphosphatase I: fbp (CRECT_1570).

## PreQ1 biosynthesis, GTP => 7-Aminomethyl-7-deazaguanine (module M00988, complete in this genome)
(1) GTP <=> Formamidopyrimidine nucleoside triphosphate. GTP + H2O <=> Formamidopyrimidine nucleoside triphosphate (R00428, EC 3.5.4.16). Catalysed by GTP cyclohydrolase IA: folE (CRECT_2277); GTP cyclohydrolase I: CRECT_1506.
(2) Formamidopyrimidine nucleoside triphosphate <=> 2,5-Diaminopyrimidine nucleoside triphosphate. Formamidopyrimidine nucleoside triphosphate + H2O <=> 2,5-Diaminopyrimidine nucleoside triphosphate + Formate (R05046, EC 3.5.4.16). Catalysed by GTP cyclohydrolase IA: folE; GTP cyclohydrolase I: CRECT_1506.
(3) 2,5-Diaminopyrimidine nucleoside triphosphate <=> 2,5-Diamino-6-(5'-triphosphoryl-3',4'-trihydroxy-2'-oxopentyl)-amino-4-oxopyrimidine (R05048, EC 3.5.4.16). Catalysed by GTP cyclohydrolase IA: folE; GTP cyclohydrolase I: CRECT_1506.
(4) 2,5-Diamino-6-(5'-triphosphoryl-3',4'-trihydroxy-2'-oxopentyl)-amino-4-oxopyrimidine <=> 7,8-Dihydroneopterin 3'-triphosphate. 7,8-Dihydroneopterin 3'-triphosphate + H2O <=> 2,5-Diamino-6-(5'-triphosphoryl-3',4'-trihydroxy-2'-oxopentyl)-amino-4-oxopyrimidine (R04639, EC 3.5.4.16). Catalysed by GTP cyclohydrolase IA: folE; GTP cyclohydrolase I: CRECT_1506.
(5) 7,8-Dihydroneopterin 3'-triphosphate <=> 6-Carboxy-5,6,7,8-tetrahydropterin. 7,8-Dihydroneopterin 3'-triphosphate + H2O <=> 6-Carboxy-5,6,7,8-tetrahydropterin + Acetaldehyde + Triphosphate (R09959, EC 4.1.2.50). Catalysed by 6-pyruvoyltetrahydropterin/6-carboxytetrahydropterin synthase: queD (CRECT_2125).
(6) 6-Carboxy-5,6,7,8-tetrahydropterin <=> 7-Carboxy-7-carbaguanine. 6-Carboxy-5,6,7,8-tetrahydropterin <=> 7-Carboxy-7-carbaguanine + Ammonia (R10002, EC 4.3.99.3). Catalysed by 7-carboxy-7-deazaguanine synthase: queE (CRECT_2124).
(7) 7-Carboxy-7-carbaguanine <=> 7-Cyano-7-carbaguanine. 2 ATP + Ammonia + 7-Carboxy-7-carbaguanine <=> 2 AMP + 2 Diphosphate + 7-Cyano-7-carbaguanine (R09978, EC 6.3.4.20). Catalysed by 7-cyano-7-deazaguanine synthase: queC (CRECT_1566).
(8) 7-Cyano-7-carbaguanine <=> 7-Aminomethyl-7-carbaguanine. 7-Aminomethyl-7-carbaguanine + 2 NADP+ <=> 7-Cyano-7-carbaguanine + 2 NADPH + 2 H+ (R07605, EC 1.7.1.13). Catalysed by 7-cyano-7-deazaguanine reductase: queF (CRECT_0005).

## Lysine biosynthesis, DAP dehydrogenase pathway, aspartate => lysine (module M00526, complete in this genome)
(1) L-Aspartate <=> 4-Phospho-L-aspartate. ATP + L-Aspartate <=> ADP + 4-Phospho-L-aspartate (R00480, EC 2.7.2.4). Catalysed by aspartate kinase: lysC (CRECT_0921).
(2) 4-Phospho-L-aspartate <=> L-Aspartate 4-semialdehyde. L-Aspartate 4-semialdehyde + Orthophosphate + NADP+ <=> 4-Phospho-L-aspartate + NADPH + H+ (R02291, EC 1.2.1.11). Catalysed by aspartate-semialdehyde dehydrogenase: asd (CRECT_1937).
(3) L-Aspartate 4-semialdehyde <=> (2S,4S)-4-Hydroxy-2,3,4,5-tetrahydrodipicolinate. L-Aspartate 4-semialdehyde + Pyruvate <=> (2S,4S)-4-Hydroxy-2,3,4,5-tetrahydrodipicolinate + H2O (R10147, EC 4.3.3.7). Catalysed by 4-hydroxy-tetrahydrodipicolinate synthase: dapA (CRECT_1197).
(4) (2S,4S)-4-Hydroxy-2,3,4,5-tetrahydrodipicolinate <=> 2,3,4,5-Tetrahydrodipicolinate. 2,3,4,5-Tetrahydrodipicolinate + NAD+ + H2O <=> (2S,4S)-4-Hydroxy-2,3,4,5-tetrahydrodipicolinate + NADH + H+ (R04198, EC 1.17.1.8). Catalysed by 4-hydroxy-tetrahydrodipicolinate reductase: dapB (CRECT_2144). Alternatively: 2,3,4,5-Tetrahydrodipicolinate + NADP+ + H2O <=> (2S,4S)-4-Hydroxy-2,3,4,5-tetrahydrodipicolinate + NADPH + H+ (R04199, EC 1.17.1.8). Catalysed by 4-hydroxy-tetrahydrodipicolinate reductase: dapB.
(5) 2,3,4,5-Tetrahydrodipicolinate <=> L-2-Amino-6-oxoheptanedioate. L-2-Amino-6-oxoheptanedioate <=> 2,3,4,5-Tetrahydrodipicolinate + H2O (R04336). Non-enzymatic.
(6) L-2-Amino-6-oxoheptanedioate <=> meso-2,6-Diaminoheptanedioate. meso-2,6-Diaminoheptanedioate + NADP+ + H2O <=> L-2-Amino-6-oxoheptanedioate + Ammonia + NADPH + H+ (R02755, EC 1.4.1.16). Catalysed by diaminopimelate dehydrogenase: ddh (CRECT_1233).
(7) meso-2,6-Diaminoheptanedioate <=> L-Lysine. meso-2,6-Diaminoheptanedioate <=> L-Lysine + CO2 (R00451, EC 4.1.1.20). Catalysed by diaminopimelate decarboxylase: lysA (CRECT_2085).

## Shikimate pathway, phosphoenolpyruvate + erythrose-4P => chorismate (module M00022, complete in this genome)
(1) Phosphoenolpyruvate + D-Erythrose 4-phosphate <=> 2-Dehydro-3-deoxy-D-arabino-heptonate 7-phosphate. Phosphoenolpyruvate + D-Erythrose 4-phosphate + H2O <=> 2-Dehydro-3-deoxy-D-arabino-heptonate 7-phosphate + Orthophosphate (R01826, EC 2.5.1.54). Catalysed by 3-deoxy-7-phosphoheptulonate synthase: aroG (CRECT_1286).
(2) 2-Dehydro-3-deoxy-D-arabino-heptonate 7-phosphate <=> 3-Dehydroquinate. 2-Dehydro-3-deoxy-D-arabino-heptonate 7-phosphate <=> 3-Dehydroquinate + Orthophosphate (R03083, EC 4.2.3.4). Catalysed by 3-dehydroquinate synthase: aroB (CRECT_1244).
(3) 3-Dehydroquinate <=> 3-Dehydroshikimate. 3-Dehydroquinate <=> 3-Dehydroshikimate + H2O (R03084, EC 4.2.1.10). Catalysed by 3-dehydroquinate dehydratase II: aroD (CRECT_0252).
(4) 3-Dehydroshikimate <=> Shikimate. Shikimate + NADP+ <=> 3-Dehydroshikimate + NADPH + H+ (R02413, EC 1.1.1.25). Catalysed by shikimate dehydrogenase: aroE (CRECT_0455).
(5) Shikimate <=> Shikimate 3-phosphate. ATP + Shikimate <=> ADP + Shikimate 3-phosphate (R02412, EC 2.7.1.71). Catalysed by shikimate kinase: aroK (CRECT_1655).
(6) Shikimate 3-phosphate <=> 5-O-(1-Carboxyvinyl)-3-phosphoshikimate. Phosphoenolpyruvate + Shikimate 3-phosphate <=> Orthophosphate + 5-O-(1-Carboxyvinyl)-3-phosphoshikimate (R03460, EC 2.5.1.19). Catalysed by 3-phosphoshikimate 1-carboxyvinyltransferase: aroA (CRECT_0549).
(7) 5-O-(1-Carboxyvinyl)-3-phosphoshikimate <=> Chorismate. 5-O-(1-Carboxyvinyl)-3-phosphoshikimate <=> Chorismate + Orthophosphate (R01714, EC 4.2.3.5). Catalysed by chorismate synthase: aroC (CRECT_2189).

## Citrate cycle, first carbon oxidation, oxaloacetate => 2-oxoglutarate (module M00010, complete in this genome)
(1) Oxaloacetate + Acetyl-CoA <=> Citrate. Citrate + CoA <=> Acetyl-CoA + H2O + Oxaloacetate (R00351, EC 2.3.3.1). Catalysed by citrate synthase: gltA (CRECT_0220).
(2) Citrate <=> Isocitrate. Citrate <=> cis-Aconitate + H2O (R01325, EC 4.2.1.3). Catalysed by aconitate hydratase 2 / 2-methylisocitrate dehydratase: acnB (CRECT_1257). Then: Isocitrate <=> cis-Aconitate + H2O (R01900, EC 4.2.1.3). Catalysed by aconitate hydratase 2 / 2-methylisocitrate dehydratase: acnB. Alternatively: Citrate <=> Isocitrate (R01324, EC 4.2.1.3). Catalysed by aconitate hydratase 2 / 2-methylisocitrate dehydratase: acnB.
(3) Isocitrate <=> 2-Oxoglutarate. Isocitrate + NADP+ <=> Oxalosuccinate + NADPH + H+ (R01899, EC 1.1.1.42). Catalysed by isocitrate dehydrogenase: icd (CRECT_1218). Then: Oxalosuccinate <=> 2-Oxoglutarate + CO2 (R00268, EC 1.1.1.42). Catalysed by isocitrate dehydrogenase: icd. Alternatively: Isocitrate + NADP+ <=> 2-Oxoglutarate + CO2 + NADPH + H+ (R00267, EC 1.1.1.42). Catalysed by isocitrate dehydrogenase: icd.

## UDP-MurNAc biosynthesis, Fru-6P => UDP-MurNAc (module M00995, complete in this genome)
(1) D-Fructose 6-phosphate <=> D-Glucosamine 6-phosphate. L-Glutamine + D-Fructose 6-phosphate <=> L-Glutamate + D-Glucosamine 6-phosphate (R00768, EC 2.6.1.16). Catalysed by glutamine---fructose-6-phosphate transaminase (isomerizing): glmS (CRECT_0722).
(2) D-Glucosamine 6-phosphate <=> alpha-D-Glucosamine 1-phosphate. alpha-D-Glucosamine 1-phosphate <=> D-Glucosamine 6-phosphate (R02060, EC 5.4.2.10). Catalysed by phosphoglucosamine mutase: glmM (CRECT_2314).
(3) alpha-D-Glucosamine 1-phosphate <=> N-Acetyl-alpha-D-glucosamine 1-phosphate. Acetyl-CoA + alpha-D-Glucosamine 1-phosphate <=> CoA + N-Acetyl-alpha-D-glucosamine 1-phosphate (R05332, EC 2.3.1.157). Catalysed by bifunctional UDP-N-acetylglucosamine pyrophosphorylase / glucosamine-1-phosphate N-acetyltransferase: glmU (CRECT_0838).
(4) N-Acetyl-alpha-D-glucosamine 1-phosphate <=> UDP-N-acetyl-alpha-D-glucosamine. UTP + N-Acetyl-alpha-D-glucosamine 1-phosphate <=> Diphosphate + UDP-N-acetyl-alpha-D-glucosamine (R00416, EC 2.7.7.23). Catalysed by bifunctional UDP-N-acetylglucosamine pyrophosphorylase / glucosamine-1-phosphate N-acetyltransferase: glmU.
(5) UDP-N-acetyl-alpha-D-glucosamine <=> UDP-N-acetyl-3-(1-carboxyvinyl)-D-glucosamine. Phosphoenolpyruvate + UDP-N-acetyl-alpha-D-glucosamine <=> UDP-N-acetyl-3-(1-carboxyvinyl)-D-glucosamine + Orthophosphate (R00660, EC 2.5.1.7). Catalysed by UDP-N-acetylglucosamine 1-carboxyvinyltransferase: murA (CRECT_1124).
(6) UDP-N-acetyl-3-(1-carboxyvinyl)-D-glucosamine <=> UDP-N-acetylmuramate. UDP-N-acetylmuramate + NAD+ <=> UDP-N-acetyl-3-(1-carboxyvinyl)-D-glucosamine + NADH + H+ (R03191, EC 1.3.1.98). Catalysed by UDP-N-acetylmuramate dehydrogenase: murB (CRECT_0182). Alternatively: UDP-N-acetylmuramate + NADP+ <=> UDP-N-acetyl-3-(1-carboxyvinyl)-D-glucosamine + NADPH + H+ (R03192, EC 1.3.1.98). Catalysed by UDP-N-acetylmuramate dehydrogenase: murB.
